L-tyrosine degradation V (Stickland reaction) in an organism or community that the file does not name
Subsystem of filtered-Reactions.tbl (DriesClose/Validation-PaRMMoSaHN), a genome-scale metabolic model of an organism or community that the file does not name. It holds 5 reactions and 8 genes.

reaction | equation | compartment | EC | gene rule | PMID
rxn00483_c0: L-Tryptophan:2-oxoglutarate aminotransferase | 2-Oxoglutarate + L-Tryptophan <=> L-Glutamate + Indolepyruvate | cytosol | 2.6.1.1, 2.6.1.57, 2.6.1.27 | NOEMGP_12130 or NOEMGP_17970 or NOEMGP_22015 | -
rxn01947_c0: 5-Hydroxy-L-tryptophan:2-oxoglutarate aminotransferase | 2-Oxoglutarate + 5-Hydroxy-L-tryptophan <=> L-Glutamate + 5-Hydroxyindolepyruvate | cytosol | 2.6.1.1, 2.6.1.57, 2.6.1.27 | NOEMGP_12130 or NOEMGP_17970 or NOEMGP_22015 | -
rxn40746_c0: 3-(aryl)acrylate reductase | (E)-Cinnamate + ETF-Reduced => H+ + ETF-Oxidized + Phenylpropanoate | cytosol | 1.3.8.15 | NOEMGP_08315 or NOEMGP_09935 or NOEMGP_10630 or NOEMGP_10690 or NOEMGP_13935 | -
rxn45361_c0: 3-(aryl)acrylate reductase | ETF-Reduced + (2E)-3-(1H-indol-3-yl)prop-2-enoate => H+ + ETF-Oxidized + 3-(1H-indol-3-yl)propanoate | cytosol | 1.3.8.15 | NOEMGP_08315 or NOEMGP_09935 or NOEMGP_10630 or NOEMGP_10690 or NOEMGP_13935 | -
rxn46031_c0: 3-(aryl)acrylate reductase | 4-Coumarate + ETF-Reduced => H+ + ETF-Oxidized + Phloretate | cytosol | 1.3.8.15 | NOEMGP_08315 or NOEMGP_09935 or NOEMGP_10630 or NOEMGP_10690 or NOEMGP_13935 | -